# Ubiquinone and other terpenoid-quinone biosynthesis - Methylomonas sp. EFPC3
KEGG pathway meec00130
Organism: Methylomonas sp. EFPC3 (Prokaryotes > Bacteria > other Gammaproteobacteria > Methylomonas)
Projected from a reference pathway through KEGG orthologs, so not all of it need apply to this organism.
Only part of this genome's gene assignments is listed here.
Class: Metabolism > Metabolism of cofactors and vitamins

Ubiquinone biosynthesis, prokaryotes, chorismate (+ polyprenyl-PP) => ubiquinol (module M00117, partly present)
Step 1: Chorismate <=> 4-Hydroxybenzoate. Reaction R01302.
Step 2: 4-Hydroxybenzoate + all-trans-Polyprenyl diphosphate => 4-Hydroxy-3-polyprenylbenzoate. all-trans-Polyprenyl diphosphate + 4-Hydroxybenzoate <=> 4-Hydroxy-3-polyprenylbenzoate + Diphosphate (R05000, EC 2.5.1.39). Catalysed by 4-hydroxybenzoate polyprenyltransferase: ubiA (PL263_15235).
Step 3: 4-Hydroxy-3-polyprenylbenzoate => 2-Polyprenylphenol. 2-Polyprenylphenol + CO2 <=> 4-Hydroxy-3-polyprenylbenzoate (R04985, EC 4.1.1.98). Catalysed by 4-hydroxy-3-polyprenylbenzoate decarboxylase: ubiD (PL263_12185).
Step 4: 2-Polyprenylphenol => 2-Polyprenyl-6-hydroxyphenol. Reaction R08768.
Step 5: 2-Polyprenyl-6-hydroxyphenol => 2-Polyprenyl-6-methoxyphenol. 2-Polyprenyl-6-hydroxyphenol + S-Adenosyl-L-methionine <=> 2-Polyprenyl-6-methoxyphenol + S-Adenosyl-L-homocysteine (R08769, EC 2.1.1.222). Catalysed by 2-polyprenyl-6-hydroxyphenyl methylase / 3-demethylubiquinone-9 3-methyltransferase: ubiG (PL263_02350).
Step 6: 2-Polyprenyl-6-methoxyphenol => 2-Methoxy-6-all-trans-polyprenyl-1,4-benzoquinol. 2-Polyprenyl-6-methoxyphenol + Oxygen <=> 2-Methoxy-6-all-trans-polyprenyl-1,4-benzoquinol + H2O (R12658, EC 1.14.13.-). Catalysed by 2-octaprenyl-6-methoxyphenol hydroxylase: ubiH (PL263_10065).
Step 7: 2-Methoxy-6-all-trans-polyprenyl-1,4-benzoquinol => 5-Methoxy-2-methyl-3-(all-trans-polyprenyl)benzene-1,4-diol. S-Adenosyl-L-methionine + 2-Methoxy-6-all-trans-polyprenyl-1,4-benzoquinol <=> S-Adenosyl-L-homocysteine + 5-Methoxy-2-methyl-3-(all-trans-polyprenyl)benzene-1,4-diol (R09737, EC 2.1.1.201). Catalysed by demethylmenaquinone methyltransferase / 2-methoxy-6-polyprenyl-1,4-benzoquinol methylase: ubiE (PL263_11275).
Step 8: 5-Methoxy-2-methyl-3-(all-trans-polyprenyl)benzene-1,4-diol => 3-Demethylubiquinol. 5-Methoxy-2-methyl-3-(all-trans-polyprenyl)benzene-1,4-diol + Reduced acceptor + Oxygen <=> 3-Demethylubiquinol + Acceptor + H2O (R12067, EC 1.14.99.60). Catalysed by 3-demethoxyubiquinol 3-hydroxylase: PL263_03320.
Step 9: 3-Demethylubiquinol => Ubiquinol. S-Adenosyl-L-methionine + 3-Demethylubiquinol <=> S-Adenosyl-L-homocysteine + Ubiquinol (R12657, EC 2.1.1.64). Catalysed by 2-polyprenyl-6-hydroxyphenyl methylase / 3-demethylubiquinone-9 3-methyltransferase: ubiG.

Further reactions
Demethylmenaquinol => Menaquinol. Demethylmenaquinol + S-Adenosyl-L-methionine <=> Menaquinol + S-Adenosyl-L-homocysteine (R09736, EC 2.1.1.163). Catalysed by demethylmenaquinone methyltransferase / 2-methoxy-6-polyprenyl-1,4-benzoquinol methylase: ubiE.
Phylloquinone => Phylloquinol. Phylloquinone + NADH + H+ <=> Phylloquinol + NAD+ (R03816, EC 1.6.5.2). Catalysed by NAD(P)H dehydrogenase (quinone): wrbA (PL263_14245).
Links 2-Polyprenyl-3-methyl-6-methoxy-1,4-benzoquinone and 2-Polyprenyl-3-methyl-5-hydroxy-6-methoxy-1,4-benzoquinone. 2-Polyprenyl-3-methyl-6-methoxy-1,4-benzoquinone + Reduced acceptor + Oxygen <=> 2-Polyprenyl-3-methyl-5-hydroxy-6-methoxy-1,4-benzoquinone + Acceptor + H2O (R08775, EC 1.14.13.-). Catalysed by 3-demethoxyubiquinol 3-hydroxylase: PL263_03320.
Menaquinone => Menaquinol. Menaquinone + H+ + NADH <=> Menaquinol + NAD+ (R02964, EC 1.6.5.2). Catalysed by NAD(P)H dehydrogenase (quinone): wrbA.
2-Polyprenyl-6-methoxyphenol + Oxygen <=> 2-Polyprenyl-6-methoxy-1,4-benzoquinone + H2O (R08773, EC 1.14.13.-). Catalysed by 2-octaprenyl-6-methoxyphenol hydroxylase: ubiH.
2-Polyprenyl-6-methoxy-1,4-benzoquinone + S-Adenosyl-L-methionine <=> 2-Polyprenyl-3-methyl-6-methoxy-1,4-benzoquinone + S-Adenosyl-L-homocysteine (R08774). Catalysed by demethylmenaquinone methyltransferase / 2-methoxy-6-polyprenyl-1,4-benzoquinol methylase: ubiE.
